Arginine and proline metabolism in Caldicellulosiruptor bescii DSM 6725
Subsystem of KBase model GCF_000022325.1, a genome-scale metabolic model of Caldicellulosiruptor bescii DSM 6725. It holds 15 reactions and 12 genes.
The model file names no subsystems; reactions are grouped by the subsystem or pathway that their identifiers have in BiGG, VMH, KEGG or MetaCyc, so a group may be only a fragment of its pathway.

1. N2-Acetyl-L-ornithine:2-oxoglutarate aminotransferase, EC 2.6.1.11
   2-Oxoglutarate + N-Acetylornithine <-> L-Glutamate + 2-Acetamido-5-oxopentanoate  (cytosol)
   Genes: ATHE_RS09235
   KEGG R02283

2. ATP:L-glutamate 5-phosphotransferase, EC 2.7.2.11
   ATP + L-Glutamate <-> ADP + L-Glutamyl 5-phosphate  (cytosol)
   Genes: proB [ATHE_RS08230]
   KEGG R00239

3. L-glutamate-5-semialdehyde:NADP+ 5-oxidoreductase (phosphorylating), EC 1.2.1.41
   NADPH + H+ + L-Glutamyl 5-phosphate -> NADP + Phosphate + L-Glutamate5-semialdehyde  (cytosol)
   Genes: ATHE_RS08225
   KEGG R03313

4. L-glutamate 5-semialdehyde dehydratase (spontaneous)
   L-Glutamate5-semialdehyde -> H2O + H+ + 1-Pyrroline-5-carboxylate  (cytosol)
   KEGG R03314

5. L-Proline:NADP+ 5-oxidoreductase, EC 1.5.1.2
   NADP + L-Proline <-> NADPH + 2 H+ + 1-Pyrroline-5-carboxylate  (cytosol)
   Genes: proC [ATHE_RS06685]
   KEGG R01251

6. L-Proline:NAD+ 5-oxidoreductase, EC 1.5.1.2
   NAD + L-Proline <-> NADH + 2 H+ + 1-Pyrroline-5-carboxylate  (cytosol)
   Genes: proC [ATHE_RS06685]
   KEGG R01248

7. N2-Acetyl-L-ornithine:L-glutamate N-acetyltransferase, EC 2.3.1.35
   L-Glutamate + N-Acetylornithine -> Ornithine + N-Acetyl-L-glutamate  (cytosol)
   KEGG R02282

8. Carbamoyl-phosphate:L-ornithine carbamoyltransferase, EC 2.1.3.3
   Ornithine + Carbamoylphosphate -> Phosphate + H+ + Citrulline  (cytosol)
   Genes: argF [ATHE_RS07730]
   KEGG R01398

9. L-ornithine carboxy-lyase (putrescine-forming), EC 4.1.1.17
   Ornithine + H+ -> CO2 + Putrescine  (cytosol)
   KEGG R00670

10. ATP:N-acetyl-L-glutamate 5-phosphotransferase, EC 2.7.2.8
   ATP + N-Acetyl-L-glutamate <-> ADP + n-acetylglutamyl-phosphate  (cytosol)
   Genes: argB [ATHE_RS05395]
   KEGG R02649

11. N-acetyl-L-glutamate-5-semialdehyde:NADP+ 5-oxidoreductase (phosphrylating), EC 1.2.1.38
   NADPH + H+ + n-acetylglutamyl-phosphate -> NADP + Phosphate + 2-Acetamido-5-oxopentanoate  (cytosol)
   Genes: argC [ATHE_RS05400]
   KEGG R03443

12. 4-Guanidinobutanamide amidohydrolase, EC 3.5.1.4
   H2O + 4-Guanidinobutanamide -> NH3 + 4-Guanidinobutanoate  (cytosol)
   Genes: ATHE_RS03130
   KEGG R03180

13. L-arginine carboxy-lyase (agmatine-forming), EC 4.1.1.19
   L-Arginine + H+ -> CO2 + Agmatine  (cytosol)
   Genes: ATHE_RS10300 and ATHE_RS02525
   KEGG R00566

14. Agmatine amidinohydrolase, EC 3.5.3.11
   H2O + Agmatine -> Urea + Putrescine  (cytosol)
   Genes: speB [ATHE_RS06575]
   KEGG R01157

15. L-Arginine amidinohydrolase, EC 3.5.3.1
   H2O + L-Arginine -> Ornithine + Urea  (cytosol)
   Genes: ATHE_RS03000
   KEGG R00551